Valine, leucine and isoleucine degradation in an organism or community that the file does not name
Subsystem of GCF_964250425.1 (pascalaldo/bigg_models_data), a genome-scale metabolic model of an organism or community that the file does not name. It holds 3 reactions and 3 genes.
The model file names no subsystems; reactions are grouped by the subsystem or pathway that their identifiers have in BiGG, VMH, KEGG or MetaCyc, so a group may be only a fragment of its pathway.

reaction | equation | compartment | EC | gene rule | PMID
ECOAH9ir: 2 Methylprop 2 enoyl CoA  2 Methylbut 2 enoyl CoA | Trans-2-Methylbut-2-enoyl-CoA + H2O → (S)-3-Hydroxy-2-methylbutyryl-CoA | cytosol | 4.2.1.17 | CLOINNGCF_964250425_11075 | -
HACD9: 3 hydroxyacyl CoA dehydrogenase  2 Methylacetoacetyl CoA | (S)-3-Hydroxy-2-methylbutyryl-CoA + NAD+ ⇌ 2-Methyl-3-acetoacetyl-CoA + H+ + NADH | cytosol | 1.1.1.178, 1.1.1.35 | CLOINNGCF_964250425_07815 | -
MACCOAT: 2-Methylacetyl-CoA thiolase | 2-Methyl-3-acetoacetyl-CoA + CoA → Acetyl-CoA + Propanoyl-CoA | cytosol | 2.3.1.16, 2.3.1.9 | CLOINNGCF_964250425_11100 | -

Genes: CLOINNGCF_964250425_11075, CLOINNGCF_964250425_07815, CLOINNGCF_964250425_11100